Porphyrin and chlorophyll metabolism in Shewanella baltica
Subsystem of Shewanella_baltica_S4_bc04_testmultiplegenomes (TheMEMOLab/SalmonMicrobialGenomeAtlas_SMGA), a genome-scale metabolic model of Shewanella baltica. It holds 25 reactions and 30 genes.
The model file names no subsystems; reactions are grouped by the subsystem or pathway that their identifiers have in BiGG, VMH, KEGG or MetaCyc, so a group may be only a fragment of its pathway.

1. 5 aminolevulinate hydro lyase adding 5 aminolevulinate and cyclizing porphobilinogen forming, EC 4.2.1.24
   2 5-Amino-4-oxopentanoate -> 2 H2O + H+ + Porphobilinogen  (cytosol)
   Genes: Shewanella_baltica_S4_bc04__testmultiplegenomes.RAST.CDS.3312 or Shewanella_baltica_S4_bc04__testmultiplegenomes.RAST.CDS.5307

2. porphobilinogen 4 2 carboxyethyl 3 carboxymethylpyrrol 2 ylmethyltransferase hydrolysing, EC 2.5.1.61, 4.3.1.8
   H2O + 4 Porphobilinogen -> 4 Ammonium + Hydroxymethylbilane  (cytosol)
   Genes: Shewanella_baltica_S4_bc04__testmultiplegenomes.RAST.CDS.563

3. Hydroxymethylbilane hydro lyasecyclizing, EC 4.2.1.75
   Hydroxymethylbilane <-> H2O + Uroporphyrinogen III  (cytosol)
   Genes: Shewanella_baltica_S4_bc04__testmultiplegenomes.RAST.CDS.562

4. Uroporphyrinogen III carboxy lyase, EC 4.1.1.37
   4 H+ + Uroporphyrinogen III -> 4 CO2 + Coproporphyrinogen III  (cytosol)
   Genes: Shewanella_baltica_S4_bc04__testmultiplegenomes.RAST.CDS.633 or Shewanella_baltica_S4_bc04__testmultiplegenomes.RAST.CDS.634

5. Coproporphyrinogen oxygen oxidoreductasedecarboxylating, EC 1.3.3.3
   2 H+ + O2 + Coproporphyrinogen III -> 2 H2O + 2 CO2 + Protoporphyrinogen IX  (cytosol)
   Genes: Shewanella_baltica_S4_bc04__testmultiplegenomes.RAST.CDS.107 or Shewanella_baltica_S4_bc04__testmultiplegenomes.RAST.CDS.106 or Shewanella_baltica_S4_bc04__testmultiplegenomes.RAST.CDS.108

6. coproporphyrinogen III S adenosyl L methionine oxidoreductasedecarboxylating, EC 1.3.98.3, 1.3.99.22
   2 S-Adenosyl-L-methionine + Coproporphyrinogen III -> 2 CO2 + 2 L-Methionine + Protoporphyrinogen IX + 2 5'-Deoxyadenosine  (cytosol)
   Genes: Shewanella_baltica_S4_bc04__testmultiplegenomes.RAST.CDS.5916

7. ATP cobIalamin Co beta adenosyltransferase, EC 2.5.1.17
   ATP + Cob(I)alamin -> Inorganic triphosphate + Adenosylcobalamin  (cytosol)
   Genes: Shewanella_baltica_S4_bc04__testmultiplegenomes.RAST.CDS.4595

8. R05223, EC 2.7.8.26
   N1-(alpha-D-ribosyl)-5,6-dimethylbenzimidazole + Adenosine-GDP-cobinamide <-> H+ + GMP + Adenosylcobalamin  (cytosol)
   Genes: Shewanella_baltica_S4_bc04__testmultiplegenomes.RAST.CDS.4599

9. S 4 Amino 5 oxopentanoate 4 5 aminomutase, EC 5.4.3.8
   5-Amino-4-oxopentanoate <-> L-Glutamate 1-semialdehyde  (cytosol)
   Genes: Shewanella_baltica_S4_bc04__testmultiplegenomes.RAST.CDS.4298 or Shewanella_baltica_S4_bc04__testmultiplegenomes.RAST.CDS.4299

10. S Adenosyl L methionine uroporphyrin III C methyltransferase, EC 4.99.1.4
   2 H+ + Siroheme <-> Fe2+ + Sirohydrochlorin  (cytosol)
   Genes: Shewanella_baltica_S4_bc04__testmultiplegenomes.RAST.CDS.2082

11. FeII oxygen oxidoreductase, EC 1.16.3.1
   4 H+ + O2 + 4 Fe2+ -> 2 H2O + 4 Iron (Fe3+)  (cytosol)
   Genes: Shewanella_baltica_S4_bc04__testmultiplegenomes.RAST.CDS.1314 or Shewanella_baltica_S4_bc04__testmultiplegenomes.RAST.CDS.1315

12. protoheme ferro lyase protoporphyrin forming, EC 4.99.1.1
   Fe2+ + Protoporphyrin <-> 2 H+ + Protoheme  (cytosol)
   Genes: Shewanella_baltica_S4_bc04__testmultiplegenomes.RAST.CDS.4102 or Shewanella_baltica_S4_bc04__testmultiplegenomes.RAST.CDS.2418

13. protoheme IX farnesyltransferase, EC 2.5.1.-
   H2O + Protoheme + Farnesyl diphosphate -> H+ + Diphosphate + Heme O  (cytosol)
   Genes: Shewanella_baltica_S4_bc04__testmultiplegenomes.RAST.CDS.5720 or Shewanella_baltica_S4_bc04__testmultiplegenomes.RAST.CDS.5719 or Shewanella_baltica_S4_bc04__testmultiplegenomes.RAST.CDS.5757

14. S Adenosyl L methionine uroporphyrin III C methyltransferase, EC 1.3.1.76
   Nicotinamide adenine dinucleotide + Dihydrosirohydrochlorin <-> 2 H+ + Nicotinamide adenine dinucleotide - reduced + Sirohydrochlorin  (cytosol)
   Genes: Shewanella_baltica_S4_bc04__testmultiplegenomes.RAST.CDS.2082

15. Nicotinate nucleotide dimethylbenzimidazole phospho D ribosyltransferase, EC 2.4.2.21
   Nicotinate D-ribonucleotide + 5,6-Dimethylbenzimidazole <-> H+ + Nicotinate + N1-(5-Phospho-alpha-D-ribosyl)-5,6-dimethylbenzimidazole  (cytosol)
   Genes: Shewanella_baltica_S4_bc04__testmultiplegenomes.RAST.CDS.4600 or Shewanella_baltica_S4_bc04__testmultiplegenomes.RAST.CDS.4601

16. R04594, EC 3.1.3.73
   H2O + N1-(5-Phospho-alpha-D-ribosyl)-5,6-dimethylbenzimidazole -> Phosphate + N1-(alpha-D-ribosyl)-5,6-dimethylbenzimidazole  (cytosol)
   Genes: Shewanella_baltica_S4_bc04__testmultiplegenomes.RAST.CDS.4606

17. Uroporphyrinogen I carboxy lyase, EC 4.1.1.37
   4 H+ + Uroporphyrinogen I(8-) -> 4 CO2 + Coproporphyrinogen I  (cytosol)
   Genes: Shewanella_baltica_S4_bc04__testmultiplegenomes.RAST.CDS.633 or Shewanella_baltica_S4_bc04__testmultiplegenomes.RAST.CDS.634

18. ATP cobIyrinic acid a c diamide Cobeta adenosyltransferase, EC 2.5.1.17
   ATP + H+ + Cob(I)yrinate a,c diamide -> Inorganic triphosphate + Adenosyl cobyrinate diamide  (cytosol)
   Genes: Shewanella_baltica_S4_bc04__testmultiplegenomes.RAST.CDS.4595

19. R05225, EC 6.3.5.10
   4 ATP + 4 H2O + 4 L-Glutamine + Adenosyl cobyrinate diamide -> 4 H+ + 4 ADP + 4 Phosphate + 4 L-Glutamate + Adenosyl-cobyric acid  (cytosol)
   Genes: Shewanella_baltica_S4_bc04__testmultiplegenomes.RAST.CDS.4597 or Shewanella_baltica_S4_bc04__testmultiplegenomes.RAST.CDS.4596

20. adenosylcobyric acid R 1 aminopropan 2 yl phosphate ligase, EC 6.3.1.10
   ATP + Adenosyl-cobyric acid + D-1-Aminopropan-2-ol O-phosphate -> H+ + ADP + Phosphate + Adenosyl cobinamide phosphate  (cytosol)
   Genes: Shewanella_baltica_S4_bc04__testmultiplegenomes.RAST.CDS.4267 or Shewanella_baltica_S4_bc04__testmultiplegenomes.RAST.CDS.4266

21. R05222, EC 2.7.7.62
   GTP + Adenosyl cobinamide phosphate -> H+ + Diphosphate + Adenosine-GDP-cobinamide  (cytosol)
   Genes: Shewanella_baltica_S4_bc04__testmultiplegenomes.RAST.CDS.4598

22. adenosylcobyric acid R 1 aminopropan 2 ol ligase ADP forming, EC 6.3.1.10
   ATP + Adenosyl-cobyric acid + 1-Aminopropan-2-ol -> H+ + ADP + Phosphate + Adenosyl cobinamide  (cytosol)
   Genes: Shewanella_baltica_S4_bc04__testmultiplegenomes.RAST.CDS.4267 or Shewanella_baltica_S4_bc04__testmultiplegenomes.RAST.CDS.4266

23. R05221, EC 2.7.1.156
   ATP + Adenosyl cobinamide -> H+ + ADP + Adenosyl cobinamide phosphate  (cytosol)
   Genes: Shewanella_baltica_S4_bc04__testmultiplegenomes.RAST.CDS.4598

24. R06558, EC 2.7.1.156
   GTP + Adenosyl cobinamide -> H+ + GDP + Adenosyl cobinamide phosphate  (cytosol)
   Genes: Shewanella_baltica_S4_bc04__testmultiplegenomes.RAST.CDS.4598

25. ATP cobinamide Cobeta adenosyltransferase, EC 2.5.1.17
   ATP + H+ + Cobinamide -> Inorganic triphosphate + Adenosyl cobinamide  (cytosol)
   Genes: Shewanella_baltica_S4_bc04__testmultiplegenomes.RAST.CDS.4595 or Shewanella_baltica_S4_bc04__testmultiplegenomes.RAST.CDS.4595

Genes: Shewanella_baltica_S4_bc04__testmultiplegenomes.RAST.CDS.3312, Shewanella_baltica_S4_bc04__testmultiplegenomes.RAST.CDS.5307, Shewanella_baltica_S4_bc04__testmultiplegenomes.RAST.CDS.1314, Shewanella_baltica_S4_bc04__testmultiplegenomes.RAST.CDS.1315, Shewanella_baltica_S4_bc04__testmultiplegenomes.RAST.CDS.563, Shewanella_baltica_S4_bc04__testmultiplegenomes.RAST.CDS.4102, Shewanella_baltica_S4_bc04__testmultiplegenomes.RAST.CDS.2418, Shewanella_baltica_S4_bc04__testmultiplegenomes.RAST.CDS.4595, Shewanella_baltica_S4_bc04__testmultiplegenomes.RAST.CDS.4298, Shewanella_baltica_S4_bc04__testmultiplegenomes.RAST.CDS.4299, Shewanella_baltica_S4_bc04__testmultiplegenomes.RAST.CDS.2082, Shewanella_baltica_S4_bc04__testmultiplegenomes.RAST.CDS.562, Shewanella_baltica_S4_bc04__testmultiplegenomes.RAST.CDS.633, Shewanella_baltica_S4_bc04__testmultiplegenomes.RAST.CDS.634, Shewanella_baltica_S4_bc04__testmultiplegenomes.RAST.CDS.107, Shewanella_baltica_S4_bc04__testmultiplegenomes.RAST.CDS.106, Shewanella_baltica_S4_bc04__testmultiplegenomes.RAST.CDS.108, Shewanella_baltica_S4_bc04__testmultiplegenomes.RAST.CDS.4600, Shewanella_baltica_S4_bc04__testmultiplegenomes.RAST.CDS.4601, Shewanella_baltica_S4_bc04__testmultiplegenomes.RAST.CDS.4606, Shewanella_baltica_S4_bc04__testmultiplegenomes.RAST.CDS.4598, Shewanella_baltica_S4_bc04__testmultiplegenomes.RAST.CDS.4599, Shewanella_baltica_S4_bc04__testmultiplegenomes.RAST.CDS.4597, Shewanella_baltica_S4_bc04__testmultiplegenomes.RAST.CDS.4596, Shewanella_baltica_S4_bc04__testmultiplegenomes.RAST.CDS.4267, Shewanella_baltica_S4_bc04__testmultiplegenomes.RAST.CDS.4266, Shewanella_baltica_S4_bc04__testmultiplegenomes.RAST.CDS.5916, Shewanella_baltica_S4_bc04__testmultiplegenomes.RAST.CDS.5720, Shewanella_baltica_S4_bc04__testmultiplegenomes.RAST.CDS.5719, Shewanella_baltica_S4_bc04__testmultiplegenomes.RAST.CDS.5757